Primary bile acid biosynthesis in Coprobacter secundus == Gabonia massiliensis (metagenomic species pangenome msp_0198)
Subsystem of Gut microbiome atlas model msp_0198, a genome-scale metabolic model of Coprobacter secundus == Gabonia massiliensis (metagenomic species pangenome msp_0198). It holds 8 reactions.
The model file names no subsystems; reactions are grouped by the subsystem or pathway that their identifiers have in BiGG, VMH, KEGG or MetaCyc, so a group may be only a fragment of its pathway.

- H2O + Taurocholate <=> Taurine + Cholate in the cytosol. Taurocholate amidohydrolase (EC 3.5.1.24), no gene assigned.
- H2O + Taurochenodeoxycholate <=> Taurine + Chenodiol in the cytosol. chenodeoxycholoyltaurine amidohydrolase (EC 3.5.1.24, 3.5.1.74), no gene assigned.
- H2O + Glycochenodeoxycholate <=> Glycine + Chenodiol in the cytosol. Glycochenodeoxycholate amidohydrolase (EC 3.5.1.24), no gene assigned.
- H2O + Glycocholate <=> Glycine + Cholate in the cytosol. Glycocholate amidohydrolase (EC 3.5.1.24), no gene assigned.
- NADH + H+ + 7alpha-Hydroxy-5beta-cholestan-3-one => NAD + 5beta-Cholestane-3alpha,7alpha-diol in the cytosol. 3alpha,7alpha-Dihydroxy-5beta-cholestane:NAD+ oxidoreductase (EC 1.1.1.50, 1.1.1.53), no gene assigned.
- NADPH + H+ + 7alpha-Hydroxy-5beta-cholestan-3-one => NADP + 5beta-Cholestane-3alpha,7alpha-diol in the cytosol. 3alpha,7alpha-Dihydroxy-5beta-cholestane:NADP+ oxidoreductase (EC 1.1.1.50, 1.1.1.53), no gene assigned.
- NADH + H+ + 7alpha,12alpha-Dihydroxy-5beta-cholestan-3-one => NAD + 3alpha,7alpha,12alpha-Trihydroxycoprostane in the cytosol. 3alpha,7alpha,12alpha-Trihydroxy-5beta-cholestane:NAD+ (EC 1.1.1.50, 1.1.1.53), no gene assigned.
- NADPH + H+ + 7alpha,12alpha-Dihydroxy-5beta-cholestan-3-one => NADP + 3alpha,7alpha,12alpha-Trihydroxycoprostane in the cytosol. 3alpha,7alpha,12alpha-Trihydroxy-5beta-cholestane:NADP+ (EC 1.1.1.50, 1.1.1.53), no gene assigned.